Path2Models BMID000000142465: Tryptophan metabolism
Organism: Nocardiopsis alba (strain ATCC BAA-2165 / BE74)
15 reactions and 18 genes.
The model assigns no subsystems; reactions are grouped by the KEGG pathway of their KEGG reaction, so a group may be only a fragment of its pathway. Arrows are two-way because the pipeline did not curate directions.

reaction | equation | compartment | EC | gene rule | PMID
MNXR1863_i: (S)-3-Hydroxybutanoyl-CoA hydro-lyase | H2O + crotonoyl-CoA(4-) ⇌ (S)-3-hydroxybutanoyl-CoA(4-) | intracellular | 4.2.1.-, 4.2.1.116, 4.2.1.17, 4.2.1.55 | B005_2460 or B005_2746 | -
MNXR2899_i: (S)-3-Hydroxybutanoyl-CoA:NAD+ oxidoreductase | H(+) + NADH(2-) + acetoacetyl-CoA(4-) ⇌ (S)-3-hydroxybutanoyl-CoA(4-) + NAD(+) | intracellular | 1.1.1.157, 1.1.1.211, 1.1.1.35 | B005_0601 or B005_2040 or B005_3224 or B005_5187 | -
MNXR103_i: 2-oxoadipate dehydrogenase complex | CoA + 2-oxoadipate(2-) + NAD(+) ⇌ NADH(2-) + CO(2) + glutaryl-CoA(5-) | intracellular | 1.2.1.52, 1.2.4.2, 1.8.1.4, 2.3.1.61 | B005_0846 | -
MNXR58248_i: Glutaryl-CoA:(acceptor) 2,3-oxidoreductase (decarboxylating) | CO(2) + crotonoyl-CoA(4-) + a reduced electron-transfer flavoprotein ⇌ Electron-transferring flavoprotein + glutaryl-CoA(5-) | intracellular | 1.3.8.6, 1.3.99.7 | B005_3752 | -
MNXR7538_i: L-tryptophan:oxygen 2-oxidoreductase (decarboxylating) | dioxygen + L-tryptophan zwitterion ⇌ CO(2) + H2O + indole-3-acetamide | intracellular | 1.13.12.3 | B005_0760 | -
MNXR341_i: Acetyl-CoA:acetyl-CoA C-acetyltransferase | CoA + acetoacetyl-CoA(4-) ⇌ 2 acetyl-CoA(4-) | intracellular | 2.3.1.16, 2.3.1.9 | B005_1317 or B005_2871 or B005_3229 | -
MNXR46091_i: R02670 | 2 H(+) + 2 hydrogen peroxide + 2 superoxide + Cinnavalininate ⇌ 2 3-hydroxyanthranilate + 4 dioxygen | intracellular | 1.11.1.21, 1.11.1.6 | B005_0217 or B005_4033 or B005_5150 | -
MNXR2978_i: 3-Hydroxy-L-kynurenine hydrolase | H2O + 3-hydroxy-L-kynurenine zwitterion ⇌ H(+) + L-alanine zwitterion + 3-hydroxyanthranilate | intracellular | 3.7.1.3 | B005_3690 | -
MNXR3226_i: Formylkynurenine hydrolase | H(+) + N-formylanthranilate + L-alanine zwitterion ⇌ N-formyl-L-kynurenine zwitterion + H2O | intracellular | 3.7.1.3 | B005_3690 | -
MNXR5138_i: L-tryptophan:oxygen 2,3-oxidoreductase (decyclizing) | dioxygen + L-tryptophan zwitterion ⇌ N-formyl-L-kynurenine zwitterion | intracellular | 1.13.11.11, 1.13.11.52 | B005_3689 | -
MNXR3184_i: L-Kynurenine hydrolase | H2O + L-kynurenine zwitterion ⇌ H(+) + anthranilate + L-alanine zwitterion | intracellular | 3.7.1.3 | B005_3690 | -
MNXR280_i: 5-Hydroxykynurenamine:oxygen oxidoreductase(deaminating)(flavin-containing) | H2O + 5-hydroxykynurenamine + dioxygen ⇌ NH4(+) + H2O + hydrogen peroxide + quinoline-4,6-diol | intracellular | 1.4.3.4 | B005_4112 | -
MNXR54910_i: 3-Hydroxykynurenamine:oxygen oxidoreductase(deaminating)(flavin-containing) | dioxygen + 3-Hydroxykynurenamine ⇌ NH4(+) + hydrogen peroxide + quinoline-4,8-diol | intracellular | 1.4.3.4 | B005_4112 | -
MNXR276_i: 5-Hydroxytryptamine:oxygen oxidoreductase(deaminating)(flavin-containing) | H(+) + H2O + serotonin + dioxygen ⇌ H(+) + (5-hydroxyindol-3-yl)acetaldehyde + NH4(+) + hydrogen peroxide | intracellular | 1.4.3.21, 1.4.3.22, 1.4.3.4 | B005_4112 | -
MNXR5148_i: Tryptamine:oxygen oxidoreductase(deaminating) | H(+) + H2O + dioxygen + tryptaminium ⇌ H(+) + NH4(+) + hydrogen peroxide + indole-3-acetaldehyde | intracellular | 1.4.3.21, 1.4.3.22, 1.4.3.4 | B005_4112 | -

Genes: B005_2460, B005_2746, B005_1317, B005_2871, B005_3229, B005_3752, B005_0217, B005_4033, B005_5150, B005_4112, B005_0846, B005_3690, B005_3689, B005_0760, B005_0601, B005_2040, B005_3224, B005_5187